Pathway: Metabolic pathways - Aquipseudomonas campi (part 5 of 7)
KEGG pathway pcam01100
Organism: Aquipseudomonas campi (Prokaryotes > Bacteria > other Gammaproteobacteria > Aquipseudomonas)
The steps and any description are KEGG's general ones. This genome's genes are matched to them by orthology.

Adenine ribonucleotide degradation, AMP => Urate (module M00958, partly present):
4) Adenosine <=> Inosine. Adenosine + H2O <=> Inosine + Ammonia (R01560, EC 3.5.4.4). Catalysed by purine-nucleoside/S-methyl-5'-thioadenosine phosphorylase / adenosine deaminase: pgeF.
5) Inosine <=> Hypoxanthine. Inosine + Orthophosphate <=> Hypoxanthine + alpha-D-Ribose 1-phosphate (R01863, EC 2.4.2.1). Catalysed by purine-nucleoside/S-methyl-5'-thioadenosine phosphorylase / adenosine deaminase: pgeF; purine/pyrimidine-nucleoside phosphorylase: HNE05_07205.
6) Hypoxanthine <=> Xanthine. Reaction R01768 or R01769. No gene is listed for this step.
7) Xanthine <=> Urate. Reaction R02103 or R02107. No gene is listed for this step.

CDP-Abe biosynthesis, Glc-1P => CDP-Abe (module M01030, partly present):
1) D-Glucose 1-phosphate <=> CDP-glucose. CTP + D-Glucose 1-phosphate <=> Diphosphate + CDP-glucose (R00956, EC 2.7.7.33). Catalysed by glucose-1-phosphate cytidylyltransferase: rfbF (HNE05_06630).
2) CDP-glucose <=> CDP-4-dehydro-6-deoxy-D-glucose. CDP-glucose <=> CDP-4-dehydro-6-deoxy-D-glucose + H2O (R02426, EC 4.2.1.45). Catalysed by CDP-glucose 4,6-dehydratase: rfbG (HNE05_06635).
3) CDP-4-dehydro-6-deoxy-D-glucose <=> CDP-4-dehydro-3,6-dideoxy-D-glucose. CDP-4-dehydro-3,6-dideoxy-D-glucose + NAD+ + H2O <=> CDP-4-dehydro-6-deoxy-D-glucose + NADH + H+ (R03391, EC 1.17.1.1). Catalysed by CDP-4-dehydro-6-deoxyglucose reductase, E3: HNE05_16545. Alternatively: CDP-4-dehydro-3,6-dideoxy-D-glucose + NADP+ + H2O <=> CDP-4-dehydro-6-deoxy-D-glucose + NADPH + H+ (R03392, EC 1.17.1.1). Catalysed by CDP-4-dehydro-6-deoxyglucose reductase, E3: HNE05_16545.
4) CDP-4-dehydro-3,6-dideoxy-D-glucose <=> CDP-abequose. Reaction R08711. No gene is listed for this step.

C10-C20 isoprenoid biosynthesis, bacteria (module M00364, partly present):
1) Dimethylallyl diphosphate + Isopentenyl diphosphate <=> Geranyl diphosphate. Dimethylallyl diphosphate + Isopentenyl diphosphate <=> Diphosphate + Geranyl diphosphate (R01658, EC 2.5.1.1). Catalysed by geranylgeranyl diphosphate synthase, type II: ispA (HNE05_00740).
2) Geranyl diphosphate + Isopentenyl diphosphate <=> trans,trans-Farnesyl diphosphate. Geranyl diphosphate + Isopentenyl diphosphate <=> Diphosphate + trans,trans-Farnesyl diphosphate (R02003, EC 2.5.1.10). Catalysed by geranylgeranyl diphosphate synthase, type II: ispA.
3) trans,trans-Farnesyl diphosphate + Isopentenyl diphosphate <=> Geranylgeranyl diphosphate. trans,trans-Farnesyl diphosphate + Isopentenyl diphosphate <=> Diphosphate + Geranylgeranyl diphosphate (R02061, EC 2.5.1.29). Catalysed by geranylgeranyl diphosphate synthase, type II: ispA.

GABA biosynthesis, prokaryotes, putrescine => GABA (module M00136, partly present):
1) Putrescine <=> gamma-L-Glutamylputrescine. Reaction R07414. No gene is listed for this step.
2) gamma-L-Glutamylputrescine <=> gamma-Glutamyl-gamma-aminobutyraldehyde. gamma-L-Glutamylputrescine + H2O + Oxygen <=> gamma-Glutamyl-gamma-aminobutyraldehyde + Ammonia + Hydrogen peroxide (R07415, EC 1.4.3.-). Catalysed by gamma-glutamylputrescine oxidase: HNE05_09230, HNE05_12445, HNE05_18825.
3) gamma-Glutamyl-gamma-aminobutyraldehyde <=> 4-(L-gamma-Glutamylamino)butanoate. gamma-Glutamyl-gamma-aminobutyraldehyde + NAD+ + H2O <=> 4-(L-gamma-Glutamylamino)butanoate + NADH + H+ (R07417, EC 1.2.1.99). Catalysed by 4-(gamma-glutamylamino)butanal dehydrogenase: HNE05_01325. Alternatively: gamma-Glutamyl-gamma-aminobutyraldehyde + NADP+ + H2O <=> 4-(L-gamma-Glutamylamino)butanoate + NADPH + H+ (R07418, EC 1.2.1.99). Catalysed by 4-(gamma-glutamylamino)butanal dehydrogenase: HNE05_01325.
4) 4-(L-gamma-Glutamylamino)butanoate <=> 4-Aminobutanoate. Reaction R07419. No gene is listed for this step.

C1-unit interconversion, prokaryotes (module M00140, partly present):
1) Tetrahydrofolate <=> 5,10-Methylenetetrahydrofolate. 5,10-Methylenetetrahydrofolate + Glycine + H2O <=> Tetrahydrofolate + L-Serine (R00945, EC 2.1.2.1). Catalysed by glycine hydroxymethyltransferase: HNE05_14625.
2) 5,10-Methylenetetrahydrofolate <=> 5,10-Methenyltetrahydrofolate. 5,10-Methylenetetrahydrofolate + NADP+ <=> 5,10-Methenyltetrahydrofolate + NADPH (R01220, EC 1.5.1.5). Catalysed by methylenetetrahydrofolate dehydrogenase (NADP+) / methenyltetrahydrofolate cyclohydrolase: folD (HNE05_06000).
3) 5,10-Methenyltetrahydrofolate <=> 10-Formyltetrahydrofolate. 5,10-Methenyltetrahydrofolate + H2O <=> 10-Formyltetrahydrofolate + H+ (R01655, EC 3.5.4.9). Catalysed by methylenetetrahydrofolate dehydrogenase (NADP+) / methenyltetrahydrofolate cyclohydrolase: folD.
4) 10-Formyltetrahydrofolate <=> Tetrahydrofolate. Reaction R00943. No gene is listed for this step.

Isoleucine biosynthesis, pyruvate => 2-oxobutanoate (module M00535, partly present):
1) Pyruvate <=> (R)-2-Methylmalate. Reaction R07399. No gene is listed for this step.
2) (R)-2-Methylmalate <=> 2-Methylmaleate. (R)-2-Methylmalate <=> 2-Methylmaleate + H2O (R03896, EC 4.2.1.35). Catalysed by 3-isopropylmalate/(R)-2-methylmalate dehydratase large subunit: leuC; 3-isopropylmalate/(R)-2-methylmalate dehydratase small subunit: leuD.
3) 2-Methylmaleate <=> D-erythro-3-Methylmalate. 2-Methylmaleate + H2O <=> D-erythro-3-Methylmalate (R03898, EC 4.2.1.35). Catalysed by 3-isopropylmalate/(R)-2-methylmalate dehydratase large subunit: leuC; 3-isopropylmalate/(R)-2-methylmalate dehydratase small subunit: leuD.
4) D-erythro-3-Methylmalate <=> 2-Oxobutanoate. 2-Oxobutanoate + CO2 + NADH + H+ <=> D-erythro-3-Methylmalate + NAD+ (R00994, EC 1.1.1.85). Catalysed by 3-isopropylmalate dehydrogenase: leuB.

Thiamine salvage pathway, HMP/HET => TMP (module M00899, partly present):
1) 5-(2-Hydroxyethyl)-4-methylthiazole <=> 4-Methyl-5-(2-phosphooxyethyl)thiazole. Reaction R04448. No gene is listed for this step.
2) New starting compound: 4-Amino-5-hydroxymethyl-2-methylpyrimidine <=> 4-Amino-2-methyl-5-(phosphooxymethyl)pyrimidine. ATP + 4-Amino-5-hydroxymethyl-2-methylpyrimidine <=> ADP + 4-Amino-2-methyl-5-(phosphooxymethyl)pyrimidine (R03471, EC 2.7.1.49). Catalysed by hydroxymethylpyrimidine/phosphomethylpyrimidine kinase: HNE05_14780.
3) 4-Amino-2-methyl-5-(phosphooxymethyl)pyrimidine <=> 4-Amino-5-hydroxymethyl-2-methylpyrimidine diphosphate. Reaction R04509 (HNE05_14780), as in step 7 of module M00895.
4) 4-Amino-5-hydroxymethyl-2-methylpyrimidine diphosphate + 4-Methyl-5-(2-phosphooxyethyl)thiazole <=> Thiamin monophosphate. 4-Amino-5-hydroxymethyl-2-methylpyrimidine diphosphate + 4-Methyl-5-(2-phosphooxyethyl)thiazole <=> Diphosphate + Thiamin monophosphate (R03223, EC 2.5.1.3). Catalysed by thiamine-phosphate pyrophosphorylase: HNE05_14785.

Acylglycerol degradation (module M00098, partly present):
1) Triacylglycerol <=> 1,2-Diacyl-sn-glycerol. Triacylglycerol + H2O <=> 1,2-Diacyl-sn-glycerol + Fatty acid (R02250, EC 3.1.1.3). Catalysed by triacylglycerol lipase: HNE05_06205, HNE05_07405, HNE05_16720.
2) 1,2-Diacyl-sn-glycerol <=> 1-Acylglycerol. 1,2-Diacyl-sn-glycerol + H2O <=> 1-Acylglycerol + Fatty acid (R02687, EC 3.1.1.3). Catalysed by triacylglycerol lipase: HNE05_06205, HNE05_07405, HNE05_16720.
3) 1-Acylglycerol <=> Glycerol. Reaction R01351. No gene is listed for this step.

UDP-Glc biosynthesis, Glc => UDP-Glc (module M00549, partly present):
1) alpha-D-Glucose <=> alpha-D-Glucose 6-phosphate. Reaction R01786 or R02189. No gene is listed for this step.
2) alpha-D-Glucose 6-phosphate <=> D-Glucose 1-phosphate. D-Glucose 1-phosphate <=> alpha-D-Glucose 6-phosphate (R00959, EC 5.4.2.2). Catalysed by phosphomannomutase / phosphoglucomutase: HNE05_18760.
3) D-Glucose 1-phosphate <=> UDP-glucose. UTP + D-Glucose 1-phosphate <=> Diphosphate + UDP-glucose (R00289, EC 2.7.7.9). Catalysed by UTP--glucose-1-phosphate uridylyltransferase: galU (HNE05_07600).

Assimilatory nitrate reduction, nitrate => ammonia (module M00531, partly present):
1) Nitrate <=> Nitrite. Nitrite + Acceptor + H2O <=> Nitrate + Reduced acceptor (R00798, EC 1.7.99.-). Catalysed by assimilatory nitrate reductase catalytic subunit: HNE05_08470.
2) Nitrite <=> Ammonia. Ammonia + 3 NAD+ + 2 H2O <=> Nitrite + 3 NADH + 3 H+ (R00787, EC 1.7.1.15). Catalysed by nitrite reductase (NADH) large subunit: nirB (HNE05_11340); nitrite reductase (NADH) small subunit: nirD (HNE05_11345).

Catechol ortho-cleavage, catechol => 3-oxoadipate (module M00568, partly present):
1) Catechol <=> cis,cis-Muconate. Reaction R00817. No gene is listed for this step.
2) cis,cis-Muconate <=> (S)-5-Oxo-2,5-dihydrofuran-2-acetate. Reaction R06989. No gene is listed for this step.
3) (S)-5-Oxo-2,5-dihydrofuran-2-acetate <=> 2-Oxo-2,3-dihydrofuran-5-acetate (R06990, EC 5.3.3.4). Catalysed by muconolactone D-isomerase: HNE05_09340.
4) 2-Oxo-2,3-dihydrofuran-5-acetate <=> 3-Oxoadipate. 2-Oxo-2,3-dihydrofuran-5-acetate + H2O <=> 3-Oxoadipate (R02991, EC 3.1.1.24). Catalysed by 3-oxoadipate enol-lactonase: HNE05_18205.

Guanine ribonucleotide degradation, GMP => Urate (module M00959, partly present):
1) GMP <=> Guanosine. GMP + H2O <=> Guanosine + Orthophosphate (R01227, EC 3.1.3.5, 3.1.3.-). Catalysed by 5'-nucleotidase: HNE05_07480; 5'/3'-nucleotidase: surE; GMP/IMP 5'-nucleotidase: yrfG.
2) Guanosine <=> Guanine. Guanosine + Orthophosphate <=> Guanine + alpha-D-Ribose 1-phosphate (R02147, EC 2.4.2.1). Catalysed by purine-nucleoside/S-methyl-5'-thioadenosine phosphorylase / adenosine deaminase: pgeF; purine/pyrimidine-nucleoside phosphorylase: HNE05_07205.
3) Guanine <=> Xanthine. Reaction R01676. No gene is listed for this step.
4) Xanthine <=> Urate. Reaction R02103 or R02107. No gene is listed for this step.

GDP-DDmanHep biosynthesis, sedoheptulose-7P => GDP-DDmanHep (module M01028, partly present):
1) Sedoheptulose 7-phosphate <=> D-glycero-alpha-D-manno-Heptose 7-phosphate (R09769, EC 5.3.1.28). Catalysed by D-sedoheptulose 7-phosphate isomerase: HNE05_13965.
2) D-glycero-alpha-D-manno-Heptose 7-phosphate <=> D-glycero-alpha-D-manno-Heptose 1,7-bisphosphate. Reaction R09770. No gene is listed for this step.
3) D-glycero-alpha-D-manno-Heptose 1,7-bisphosphate <=> D-glycero-alpha-D-manno-Heptose 1-phosphate. D-glycero-alpha-D-manno-Heptose 1,7-bisphosphate + H2O <=> D-glycero-alpha-D-manno-Heptose 1-phosphate + Orthophosphate (R09771, EC 3.1.3.83). Catalysed by D-glycero-D-manno-heptose 1,7-bisphosphate phosphatase: gmhB.
4) D-glycero-alpha-D-manno-Heptose 1-phosphate <=> GDP-D-glycero-alpha-D-manno-heptose. Reaction R09772. No gene is listed for this step.

Further reactions:
* 3-Hydroxypropionyl-CoA <=> Propenoyl-CoA. 3-Hydroxypropionyl-CoA <=> Propenoyl-CoA + H2O (R03045, EC 4.2.1.17). Catalysed by 3-hydroxyacyl-CoA dehydrogenase / enoyl-CoA hydratase / 3-hydroxybutyryl-CoA epimerase: HNE05_09605; 3-hydroxyacyl-CoA dehydrogenase / enoyl-CoA hydratase / 3-hydroxybutyryl-CoA epimerase / enoyl-CoA isomerase: fadB.
* Propenoyl-CoA <=> Propanoyl-CoA. Propanoyl-CoA + NADP+ <=> Propenoyl-CoA + NADPH + H+ (R00919, EC 1.3.1.-). Catalysed by acrylyl-CoA reductase (NADPH): HNE05_06165.
* 2-Hydroxymuconate <=> gamma-Oxalocrotonate (R03966, EC 5.3.2.6). Catalysed by 4-oxalocrotonate tautomerase: HNE05_16110.
* 2-Hydroxy-5-methyl-cis,cis-muconate <=> 2-Oxo-5-methyl-cis-muconate (R05389, EC 5.3.2.6). Catalysed by 4-oxalocrotonate tautomerase: HNE05_16110.
* 3-Oxo-OPC8-CoA <=> OPC6-CoA. OPC6-CoA + Acetyl-CoA <=> CoA + 3-Oxo-OPC8-CoA (R07891, EC 2.3.1.16). Catalysed by acetyl-CoA acyltransferase: fadA, HNE05_09010.
* 3-Oxo-OPC6-CoA <=> OPC4-CoA. OPC4-CoA + Acetyl-CoA <=> CoA + 3-Oxo-OPC6-CoA (R07895, EC 2.3.1.16). Catalysed by acetyl-CoA acyltransferase: fadA, HNE05_09010.
* 3-Oxo-OPC4-CoA <=> (+)-7-Isojasmonic acid CoA. (+)-7-Isojasmonic acid CoA + Acetyl-CoA <=> CoA + 3-Oxo-OPC4-CoA (R07899, EC 2.3.1.16). Catalysed by acetyl-CoA acyltransferase: fadA, HNE05_09010.
* (R)-3-Hydroxybutanoyl-CoA <=> Crotonoyl-CoA. (R)-3-Hydroxybutanoyl-CoA <=> Crotonoyl-CoA + H2O (R03027, EC 4.2.1.55). Catalysed by 3-hydroxybutyryl-CoA dehydratase: HNE05_04145.
* 2-Oxoglutarate <=> L-Glutamate. L-Glutamate + NADP+ + H2O <=> 2-Oxoglutarate + Ammonia + NADPH + H+ (R00248, EC 1.4.1.13). Catalysed by glutamate synthase (NADPH) large chain: gltB (HNE05_15685); glutamate synthase (NADPH) small chain: HNE05_15680.
* D-Erythrose 4-phosphate + Glycerone phosphate <=> Sedoheptulose 1,7-bisphosphate. Sedoheptulose 1,7-bisphosphate <=> Glycerone phosphate + D-Erythrose 4-phosphate (R01829, EC 4.1.2.13). Catalysed by fructose-bisphosphate aldolase, class II: fba.
* trans-Anhydromevalonate 5-phosphate <=> Isopentenyl phosphate. trans-Anhydromevalonate 5-phosphate <=> Isopentenyl phosphate + CO2 (R12895, EC 4.1.1.126). Catalysed by flavin prenyltransferase: HNE05_15010.
* Phosphoenolpyruvate <=> Pyruvate. ATP + Pyruvate <=> ADP + Phosphoenolpyruvate (R00200, EC 2.7.1.40). Catalysed by pyruvate kinase: pyk (HNE05_03515).
* L-Lysine <=> D-Lysine (R00460, EC 5.1.1.10). Catalysed by amino-acid racemase: HNE05_12585.
* Delta1-Piperideine-2-carboxylate <=> L-Pipecolate. L-Pipecolate + NADP+ <=> Delta1-Piperideine-2-carboxylate + NADPH + H+ (R02203, EC 1.5.1.21). Catalysed by delta1-piperideine-2-carboxylate reductase: HNE05_17005.
* L-2-Aminoadipate <=> 2-Oxoadipate. L-2-Aminoadipate + 2-Oxoglutarate <=> 2-Oxoadipate + L-Glutamate (R01939, EC 2.6.1.39). Catalysed by 2-aminoadipate transaminase: HNE05_08405.
* Hydroxypyruvate <=> D-Glycerate. D-Glycerate + NAD+ <=> Hydroxypyruvate + NADH + H+ (R01388, EC 1.1.1.29). Catalysed by glycerate dehydrogenase: HNE05_03375.
* D-Glycerate <=> 2-Phospho-D-glycerate. D-Glycerate + ATP <=> 2-Phospho-D-glycerate + ADP (R08572, EC 2.7.1.165). Catalysed by glycerate 2-kinase: HNE05_05060.
* 2-Phosphoglycolate <=> Glycolate. 2-Phosphoglycolate + H2O <=> Glycolate + Orthophosphate (R01334, EC 3.1.3.18). Catalysed by phosphoglycolate phosphatase: HNE05_05775, HNE05_20310.
* Glyoxylate + L-Glutamate <=> 2-Oxoglutarate + Glycine. Glycine + 2-Oxoglutarate <=> Glyoxylate + L-Glutamate (R00372, EC 2.6.1.-). Catalysed by 2-aminoadipate transaminase: HNE05_08405.
* Glyoxylate <=> Glycine. L-Alanine + Glyoxylate <=> Pyruvate + Glycine (R00369, EC 2.6.1.-). Catalysed by 2-aminoadipate transaminase: HNE05_08405.
* Uridine <=> alpha-D-Ribose 1-phosphate. Uridine + Orthophosphate <=> Uracil + alpha-D-Ribose 1-phosphate (R01876, EC 2.4.2.2). Catalysed by purine/pyrimidine-nucleoside phosphorylase: HNE05_07205.
* D-Ribulose 1-phosphate <=> Glycerone phosphate. D-Ribulose 1-phosphate <=> Glycerone phosphate + Glycolaldehyde (R12696, EC 4.1.2.17). Catalysed by L-fuculose-phosphate aldolase: HNE05_00565.
* Demethylmenaquinol <=> Menaquinol. Demethylmenaquinol + S-Adenosyl-L-methionine <=> Menaquinol + S-Adenosyl-L-homocysteine (R09736, EC 2.1.1.163). Catalysed by demethylmenaquinone methyltransferase / 2-methoxy-6-polyprenyl-1,4-benzoquinol methylase: ubiE.
* UDP-glucose <=> UDP-glucuronate. UDP-glucose + H2O + 2 NAD+ <=> UDP-glucuronate + 2 NADH + 2 H+ (R00286, EC 1.1.1.22). Catalysed by UDPglucose 6-dehydrogenase: HNE05_19310.
* D-Xylulose <=> D-Xylulose 5-phosphate. ATP + D-Xylulose <=> ADP + D-Xylulose 5-phosphate (R01639, EC 2.7.1.17). Catalysed by xylulokinase: HNE05_00570.
* trans-Cinnamate <=> cis-3-(3-Carboxyethenyl)-3,5-cyclohexadiene-1,2-diol. trans-Cinnamate + Oxygen + NADH + H+ <=> cis-3-(3-Carboxyethenyl)-3,5-cyclohexadiene-1,2-diol + NAD+ (R06783, EC 1.14.12.19). Catalysed by 3-phenylpropionate/trans-cinnamate dioxygenase ferredoxin reductase component: HNE05_12600.
* 5-Carboxy-2-pentenoyl-CoA <=> (3S)-3-Hydroxyadipyl-CoA. 5-Carboxy-2-pentenoyl-CoA + H2O <=> (3S)-3-Hydroxyadipyl-CoA (R06942, EC 4.2.1.17). Catalysed by 3-hydroxyacyl-CoA dehydrogenase / enoyl-CoA hydratase / 3-hydroxybutyryl-CoA epimerase: HNE05_09605; 3-hydroxyacyl-CoA dehydrogenase / enoyl-CoA hydratase / 3-hydroxybutyryl-CoA epimerase / enoyl-CoA isomerase: fadB.
* (3S)-3-Hydroxyadipyl-CoA <=> 3-Oxoadipyl-CoA. (3S)-3-Hydroxyadipyl-CoA + NAD+ <=> 3-Oxoadipyl-CoA + NADH + H+ (R06941, EC 1.1.1.35). Catalysed by 3-hydroxyacyl-CoA dehydrogenase / enoyl-CoA hydratase / 3-hydroxybutyryl-CoA epimerase: HNE05_09605; 3-hydroxyacyl-CoA dehydrogenase / enoyl-CoA hydratase / 3-hydroxybutyryl-CoA epimerase / enoyl-CoA isomerase: fadB.
* 3-Oxoadipyl-CoA <=> Succinyl-CoA. Succinyl-CoA + Acetyl-CoA <=> CoA + 3-Oxoadipyl-CoA (R00829, EC 2.3.1.16). Catalysed by acetyl-CoA acyltransferase: fadA, HNE05_09010.
* Coproporphyrin III <=> Fe-coproporphyrin III. Fe-coproporphyrin III + 2 H+ <=> Coproporphyrin III + Fe2+ (R11329, EC 4.99.1.9). Catalysed by protoporphyrin/coproporphyrin ferrochelatase: hemH.
* Oxaloacetate <=> L-Aspartate. L-Aspartate + 2-Oxoglutarate <=> Oxaloacetate + L-Glutamate (R00355, EC 2.6.1.1). Catalysed by aspartate aminotransferase: HNE05_05255.
* Pyruvate <=> L-Alanine. L-Alanine + 2-Oxoglutarate <=> Pyruvate + L-Glutamate (R00258, EC 2.6.1.2). Catalysed by alanine-synthesizing transaminase: HNE05_09435.
* Anthraniloyl-CoA <=> 2-Methylquinolin-4-ol. Anthraniloyl-CoA + 2 Malonyl-CoA <=> 2-Methylquinolin-4-ol + 3 CO2 + 3 CoA (R12049, EC 2.3.1.-). Catalysed by acyl carrier protein: acpP (HNE05_05815), HNE05_12625, HNE05_12925, HNE05_15575, HNE05_15580, HNE05_15905.
* Indoleglycerol phosphate <=> Indole. Indoleglycerol phosphate <=> Indole + D-Glyceraldehyde 3-phosphate (R02340, EC 4.2.1.20). Catalysed by tryptophan synthase alpha chain: HNE05_17740; tryptophan synthase beta chain: trpB.
* Acetate <=> Acetyl-CoA. ATP + Acetate + CoA <=> AMP + Diphosphate + Acetyl-CoA (R00235, EC 6.2.1.1). Catalysed by acetyl-CoA synthetase: acs (HNE05_05300), acs (HNE05_14165).
* 5,10-Methylenetetrahydrofolate <=> 5-Methyltetrahydrofolate. 5-Methyltetrahydrofolate + NAD+ <=> 5,10-Methylenetetrahydrofolate + NADH + H+ (R07168, EC 1.5.1.54). Catalysed by methylenetetrahydrofolate reductase (NADH): metF (HNE05_16735).
* Thiamin monophosphate <=> Thiamine. Thiamin monophosphate + H2O <=> Thiamine + Orthophosphate (R02135, EC 3.1.3.100). Catalysed by ribosome biogenesis GTPase / thiamine phosphate phosphatase: rsgA (HNE05_15245).
* L-Threonine <=> 2-Oxobutanoate. L-Threonine <=> 2-Oxobutanoate + Ammonia (R00996, EC 4.3.1.19). Catalysed by threonine dehydratase: ilvA (HNE05_19105).
* 7,8-Dihydroneopterin 3'-triphosphate <=> 6-Pyruvoyltetrahydropterin. 7,8-Dihydroneopterin 3'-triphosphate <=> 6-Pyruvoyltetrahydropterin + Triphosphate (R04286, EC 4.2.3.12). Catalysed by 6-pyruvoyltetrahydropterin/6-carboxytetrahydropterin synthase: queD.
* Ammonia <=> L-Glutamine. ATP + L-Glutamate + Ammonia <=> ADP + Orthophosphate + L-Glutamine (R00253, EC 6.3.1.2). Catalysed by glutamine synthetase: HNE05_00505, HNE05_06535, HNE05_14705, HNE05_17765, HNE05_18260, HNE05_19020, HNE05_19030, glnA (HNE05_19890).
* 3-Oxopropanoate <=> Acetyl-CoA. 3-Oxopropanoate + CoA + NAD+ <=> Acetyl-CoA + CO2 + NADH + H+ (R00705, EC 1.2.1.18, 1.2.1.27). Catalysed by malonate-semialdehyde dehydrogenase (acetylating) / methylmalonate-semialdehyde dehydrogenase: HNE05_02285, HNE05_11145.
* 3-Oxopropanoate <=> Acetyl-CoA. 3-Oxopropanoate + CoA + NADP+ <=> Acetyl-CoA + CO2 + NADPH + H+ (R00706, EC 1.2.1.18). Catalysed by malonate-semialdehyde dehydrogenase (acetylating) / methylmalonate-semialdehyde dehydrogenase: HNE05_02285, HNE05_11145.
* N-Acylsphingosine <=> Sphingosine. N-Acylsphingosine + H2O <=> Fatty acid + Sphingosine (R01494, EC 3.5.1.23). Catalysed by neutral ceramidase: HNE05_00590.
* L-Serine <=> Pyruvate. L-Serine <=> Pyruvate + Ammonia (R00220, EC 4.3.1.17, 4.3.1.19). Catalysed by L-serine dehydratase: HNE05_01380; threonine dehydratase: ilvA.
* 8-Amino-7-(carboxyamino)nonanoate <=> Dethiobiotin. 8-Amino-7-(carboxyamino)nonanoate + ATP <=> Dethiobiotin + ADP + Orthophosphate (R12934, EC 6.3.3.3). Catalysed by dethiobiotin synthetase: bioD.
* S-Adenosyl-L-homocysteine <=> L-Homocysteine. S-Adenosyl-L-homocysteine + H2O <=> Adenosine + L-Homocysteine (R00192, EC 3.13.2.1). Catalysed by adenosylhomocysteinase: HNE05_16730.
* 1D-myo-Inositol 3-phosphate <=> myo-Inositol. 1D-myo-Inositol 3-phosphate + H2O <=> myo-Inositol + Orthophosphate (R01187, EC 3.1.3.25). Catalysed by myo-inositol-1(or 4)-monophosphatase: HNE05_13655.
* N-Acetylputrescine <=> N4-Acetylaminobutanal. N-Acetylputrescine + H2O + Oxygen <=> N4-Acetylaminobutanal + Ammonia + Hydrogen peroxide (R04025, EC 1.4.3.4). Catalysed by monoamine oxidase: HNE05_16755.
* (S)-Malate <=> Pyruvate + CO2. (S)-Malate + NADP+ <=> Pyruvate + CO2 + NADPH + H+ (R00216, EC 1.1.1.40). Catalysed by malate dehydrogenase (oxaloacetate-decarboxylating)(NADP+): HNE05_15735.
* UDP-alpha-D-galactose <=> UDP-glucose. UDP-glucose <=> UDP-alpha-D-galactose (R00291, EC 5.1.3.2). Catalysed by UDP-glucose 4-epimerase: HNE05_00600, HNE05_19535.
* sn-Glycerol 3-phosphate <=> 1-Acyl-sn-glycerol 3-phosphate. sn-Glycerol 3-phosphate + Acyl-CoA <=> 1-Acyl-sn-glycerol 3-phosphate + CoA (R00851, EC 2.3.1.15). Catalysed by glycerol-3-phosphate O-acyltransferase: plsB (HNE05_03120).
* 1-Acyl-sn-glycerol 3-phosphate <=> Phosphatidate. Phosphatidate + CoA <=> 1-Acyl-sn-glycerol 3-phosphate + Acyl-CoA (R02241, EC 2.3.1.51). Catalysed by 1-acyl-sn-glycerol-3-phosphate acyltransferase: HNE05_09580, HNE05_17865.
* (S)-1-Pyrroline-5-carboxylate <=> L-Proline. L-Proline + NAD+ <=> (S)-1-Pyrroline-5-carboxylate + NADH + H+ (R01248, EC 1.5.1.2). Catalysed by pyrroline-5-carboxylate reductase: HNE05_16875.
* 3-(Methylthio)propanoyl-CoA <=> 3-(Methylthio)acryloyl-CoA. 3-(Methylthio)propanoyl-CoA + Acceptor <=> 3-(Methylthio)acryloyl-CoA + Reduced acceptor (R11130, EC 1.3.99.41). Catalysed by 3-(methylsulfanyl)propanoyl-CoA dehydrogenase: HNE05_09100, HNE05_13190, HNE05_15980, HNE05_15985, HNE05_15995.
* Prephenate <=> 3-(4-Hydroxyphenyl)pyruvate. Prephenate + NAD+ <=> 3-(4-Hydroxyphenyl)pyruvate + CO2 + NADH + H+ (R01728, EC 1.3.1.12). Catalysed by cyclohexadieny/prephenate dehydrogenase / 3-phosphoshikimate 1-carboxyvinyltransferase: HNE05_10960.
* 4-Aminobutanoate <=> Succinate semialdehyde. 4-Aminobutanoate + 2-Oxoglutarate <=> Succinate semialdehyde + L-Glutamate (R01648, EC 2.6.1.19). Catalysed by 5-aminovalerate/4-aminobutyrate aminotransferase: gabT.
* Succinate semialdehyde <=> Succinate. Succinate semialdehyde + NAD+ + H2O <=> Succinate + NADH + H+ (R00713, EC 1.2.1.16). Catalysed by succinate-semialdehyde dehydrogenase / glutarate-semialdehyde dehydrogenase: gabD.
* Succinate semialdehyde <=> Succinate. Succinate semialdehyde + NADP+ + H2O <=> Succinate + NADPH + H+ (R00714, EC 1.2.1.16, 1.2.1.79). Catalysed by succinate-semialdehyde dehydrogenase / glutarate-semialdehyde dehydrogenase: gabD.
* L-Ornithine <=> D-Ornithine (R00672, EC 5.1.1.10). Catalysed by amino-acid racemase: HNE05_12585.
* L-Arogenate <=> L-Phenylalanine. L-Arogenate <=> L-Phenylalanine + H2O + CO2 (R00691, EC 4.2.1.51). Catalysed by chorismate mutase / prephenate dehydratase: pheA.
* UDP-glucose <=> UDP-6-sulfoquinovose. UDP-glucose + Sulfite <=> UDP-6-sulfoquinovose + H2O (R05775, EC 3.13.1.1). Catalysed by UDP-sulfoquinovose synthase: HNE05_19550.
* L-Ornithine <=> Putrescine. L-Ornithine <=> Putrescine + CO2 (R00670, EC 4.1.1.17). Catalysed by ornithine decarboxylase: HNE05_01535.
* D-Glucose 1-phosphate <=> D-Glucose 6-phosphate (R08639, EC 5.4.2.2). Catalysed by phosphomannomutase / phosphoglucomutase: HNE05_18760.
* Hexadecanoic acid <=> Palmitoyl-CoA. ATP + Hexadecanoic acid + CoA <=> AMP + Palmitoyl-CoA + Diphosphate (R01280, EC 6.2.1.3). Catalysed by long-chain-fatty-acid---CoA ligase: HNE05_04160, HNE05_04165, HNE05_08505, HNE05_10365.
* Ubiquinone + NADH + H+ => Ubiquinol + NAD+. Ubiquinone + NADH + H+ + 4 H+ <=> Ubiquinol + NAD+ + 4 H+ (R11945, EC 7.1.1.2). Catalysed by NADH-quinone oxidoreductase subunit A: HNE05_08855; NADH-quinone oxidoreductase subunit B: HNE05_08860; NADH-quinone oxidoreductase subunit E: nuoE (HNE05_08870); NADH-quinone oxidoreductase subunit F: nuoF (HNE05_08875); NADH-quinone oxidoreductase subunit G: nuoG (HNE05_08880); NADH-quinone oxidoreductase subunit H: nuoH (HNE05_08885); NADH-quinone oxidoreductase subunit I: nuoI (HNE05_08890); NADH-quinone oxidoreductase subunit J: nuoJ (HNE05_08895); NADH-quinone oxidoreductase subunit K: nuoK (HNE05_08900); NADH-quinone oxidoreductase subunit L: nuoL (HNE05_08905); NADH-quinone oxidoreductase subunit M: nuoM (HNE05_08910); NADH-quinone oxidoreductase subunit N: nuoN (HNE05_08915); NADH-quinone oxidoreductase subunit C/D: nuoC (HNE05_08865).
* D-Ribose 5-phosphate <=> 5-Phospho-alpha-D-ribose 1-diphosphate. ATP + D-Ribose 5-phosphate <=> AMP + 5-Phospho-alpha-D-ribose 1-diphosphate (R01049, EC 2.7.6.1). Catalysed by ribose-phosphate pyrophosphokinase: HNE05_02565.
* 2-Oxoadipate <=> Glutaryl-CoA. 2-Oxoadipate + CoA + NAD+ <=> Glutaryl-CoA + CO2 + NADH + H+ (R01933, EC 1.2.1.-). Catalysed by dihydrolipoyl dehydrogenase: lpdA; 2-oxoglutarate dehydrogenase E2 component (dihydrolipoamide succinyltransferase): odhB.
* Malonyl-[acyl-carrier protein] + Hexadecanoyl-[acp] <=> 3-Oxostearoyl-[acp]. Hexadecanoyl-[acp] + Malonyl-[acyl-carrier protein] <=> 3-Oxostearoyl-[acp] + Acyl-carrier protein + CO2 (R07762, EC 2.3.1.179, 2.3.1.41). Catalysed by 3-oxoacyl-[acyl-carrier-protein] synthase I: fabB, HNE05_15640, HNE05_15910; 3-oxoacyl-[acyl-carrier-protein] synthase II: fabF, HNE05_15655.
* 3-Oxostearoyl-[acp] <=> (3R)-3-Hydroxyoctadecanoyl-[acyl-carrier protein]. 3-Oxostearoyl-[acp] + NADPH + H+ <=> (3R)-3-Hydroxyoctadecanoyl-[acyl-carrier protein] + NADP+ (R07763, EC 1.1.1.100). Catalysed by 3-oxoacyl-[acyl-carrier protein] reductase: fabG, HNE05_13790, HNE05_18270.
* (3R)-3-Hydroxyoctadecanoyl-[acyl-carrier protein] <=> (2E)-Octadecenoyl-[acp]. (3R)-3-Hydroxyoctadecanoyl-[acyl-carrier protein] <=> (2E)-Octadecenoyl-[acp] + H2O (R07764, EC 2.3.1.-, 4.2.1.-). Catalysed by 3-hydroxyacyl-[acyl-carrier-protein] dehydratase: fabZ.
* (2E)-Octadecenoyl-[acp] <=> Octadecanoyl-[acyl-carrier protein]. (2E)-Octadecenoyl-[acp] + NADH + H+ <=> Octadecanoyl-[acyl-carrier protein] + NAD+ (R07765, EC 1.3.1.9). Catalysed by enoyl-[acyl-carrier protein] reductase I: HNE05_06050.
* Retinol <=> Retinal. Retinol + NAD+ <=> Retinal + NADH + H+ (R02124, EC 1.1.1.1). Catalysed by S-(hydroxymethyl)glutathione dehydrogenase / alcohol dehydrogenase: HNE05_12855.
* CoA <=> Acyl-carrier protein. CoA + Apo-[acyl-carrier protein] <=> Adenosine 3',5'-bisphosphate + Acyl-carrier protein (R01625, EC 2.7.8.7). Catalysed by holo-[acyl-carrier protein] synthase: acpS (HNE05_12940); enterobactin synthetase component D / holo-[acyl-carrier protein] synthase: HNE05_03845.
* Acyl-carrier protein <=> Pantetheine 4'-phosphate. Acyl-carrier protein + H2O <=> Pantetheine 4'-phosphate + Apo-[acyl-carrier protein] (R01623, EC 3.1.4.14). Catalysed by acyl carrier protein phosphodiesterase: HNE05_12235.
* Pantetheine 4'-phosphate <=> Dephospho-CoA. Dephospho-CoA + H2O <=> Pantetheine 4'-phosphate + AMP (R03036, EC 3.6.1.9). Catalysed by nucleoside triphosphate diphosphatase: mazG (HNE05_03970).
* Acetoacetyl-CoA <=> Acetoacetate. Succinyl-CoA + Acetoacetate <=> Succinate + Acetoacetyl-CoA (R00410, EC 2.8.3.5). Catalysed by 3-oxoacid CoA-transferase subunit A: HNE05_09185; 3-oxoacid CoA-transferase subunit B: HNE05_09180.
* Acetoacetyl-CoA <=> Acetoacetate. ATP + Acetoacetate + CoA <=> AMP + Diphosphate + Acetoacetyl-CoA (R01357, EC 6.2.1.16). Catalysed by acetoacetyl-CoA synthetase: HNE05_07945.
* (S)-3-Hydroxybutanoyl-CoA <=> (R)-3-Hydroxybutanoyl-CoA (R03276, EC 5.1.2.3). Catalysed by 3-hydroxyacyl-CoA dehydrogenase / enoyl-CoA hydratase / 3-hydroxybutyryl-CoA epimerase: HNE05_09605; 3-hydroxyacyl-CoA dehydrogenase / enoyl-CoA hydratase / 3-hydroxybutyryl-CoA epimerase / enoyl-CoA isomerase: fadB.
* (R)-3-Hydroxybutanoyl-CoA <=> Poly-beta-hydroxybutyrate. n (R)-3-Hydroxybutanoyl-CoA <=> Poly-beta-hydroxybutyrate + n CoA (R04254, EC 2.3.1.304). Catalysed by poly[(R)-3-hydroxyalkanoate] polymerase subunit PhaC: HNE05_09190, phaC (HNE05_15785), phaC (HNE05_15795).
* 3-Oxopropanoate <=> beta-Alanine. L-Alanine + 3-Oxopropanoate <=> Pyruvate + beta-Alanine (R00907, EC 2.6.1.18). Catalysed by beta-alanine--pyruvate transaminase: HNE05_02280.
* Propanoyl-CoA <=> Propanoyl phosphate. Propanoyl-CoA + Orthophosphate <=> Propanoyl phosphate + CoA (R00921, EC 2.3.1.8). Catalysed by phosphate acetyltransferase: pta.
* Propanoyl-CoA <=> 2-Methylacetoacetyl-CoA. Propanoyl-CoA + Acetyl-CoA <=> CoA + 2-Methylacetoacetyl-CoA (R00927, EC 2.3.1.16). Catalysed by acetyl-CoA acyltransferase: fadA, HNE05_09010.
* Propanoyl-CoA <=> Enzyme N6-(S-propyldihydrolipoyl)lysine. Propanoyl-CoA + Enzyme N6-(dihydrolipoyl)lysine <=> CoA + Enzyme N6-(S-propyldihydrolipoyl)lysine (R10998, EC 2.3.1.168). Catalysed by 2-oxoisovalerate dehydrogenase E2 component (dihydrolipoyl transacylase): HNE05_04210.
* Fumarate <=> L-Aspartate. L-Aspartate <=> Fumarate + Ammonia (R00490, EC 4.3.1.1). Catalysed by aspartate ammonia-lyase: HNE05_18490.
* L-Glutamate <=> L-Glutamine. L-Glutamine + H2O <=> L-Glutamate + Ammonia (R00256, EC 3.5.1.2, 6.3.5.5). Catalysed by glutaminase: glsB (HNE05_18460); carbamoyl-phosphate synthase large subunit: carB; carbamoyl-phosphate synthase small subunit: carA.
* 2-Oxoglutaramate <=> 2-Oxoglutarate. 2-Oxoglutaramate + H2O <=> 2-Oxoglutarate + Ammonia (R00269, EC 3.5.1.3). Catalysed by omega-amidase: HNE05_13550.
* L-Glutamate <=> D-Glutamate (R00260, EC 5.1.1.3). Catalysed by glutamate racemase: HNE05_02615.
* 2-Oxoglutarate <=> L-Glutamate. 2 L-Glutamate + NADP+ <=> L-Glutamine + 2-Oxoglutarate + NADPH + H+ (R00114, EC 1.4.1.13). Catalysed by glutamate synthase (NADPH) large chain: gltB; glutamate synthase (NADPH) small chain: HNE05_15680.
* L-Glutamate <=> (S)-1-Pyrroline-5-carboxylate. (S)-1-Pyrroline-5-carboxylate + NAD+ + 2 H2O <=> L-Glutamate + NADH + H+ (R00707, EC 1.2.1.88). Catalysed by RHH-type transcriptional regulator, proline utilization regulon repressor / proline dehydrogenase / delta 1-pyrroline-5-carboxylate dehydrogenase: putA.
* 2-Oxoglutarate <=> L-Glutamate. L-Glutamate + NAD+ + H2O <=> 2-Oxoglutarate + Ammonia + NADH + H+ (R00243, EC 1.4.1.2). Catalysed by glutamate dehydrogenase: HNE05_05955.
* (4R)-4-Hydroxy-2-oxoglutarate <=> L-erythro-4-Hydroxyglutamate. L-erythro-4-Hydroxyglutamate + 2-Oxoglutarate <=> (4R)-4-Hydroxy-2-oxoglutarate + L-Glutamate (R05052, EC 2.6.1.1). Catalysed by aspartate aminotransferase: HNE05_05255.
* L-erythro-4-Hydroxyglutamate <=> L-1-Pyrroline-3-hydroxy-5-carboxylate. L-1-Pyrroline-3-hydroxy-5-carboxylate + NAD+ + 2 H2O <=> L-erythro-4-Hydroxyglutamate + NADH + H+ (R04444, EC 1.2.1.88). Catalysed by RHH-type transcriptional regulator, proline utilization regulon repressor / proline dehydrogenase / delta 1-pyrroline-5-carboxylate dehydrogenase: putA.
* L-erythro-4-Hydroxyglutamate <=> L-1-Pyrroline-3-hydroxy-5-carboxylate. L-1-Pyrroline-3-hydroxy-5-carboxylate + NADP+ + 2 H2O <=> L-erythro-4-Hydroxyglutamate + NADPH + H+ (R04445, EC 1.2.1.88). Catalysed by RHH-type transcriptional regulator, proline utilization regulon repressor / proline dehydrogenase / delta 1-pyrroline-5-carboxylate dehydrogenase: putA.
* L-erythro-4-Hydroxyglutamate <=> L-4-Hydroxyglutamate semialdehyde. L-erythro-4-Hydroxyglutamate + NADH + H+ <=> L-4-Hydroxyglutamate semialdehyde + NAD+ + H2O (R05051, EC 1.2.1.88). Catalysed by RHH-type transcriptional regulator, proline utilization regulon repressor / proline dehydrogenase / delta 1-pyrroline-5-carboxylate dehydrogenase: putA.
* Hydroxypyruvate <=> 2-Hydroxy-3-oxopropanoate (R01394, EC 5.3.1.22). Catalysed by hydroxypyruvate isomerase: HNE05_04490.
* Glycine <=> L-Threonine. L-Threonine <=> Glycine + Acetaldehyde (R00751, EC 4.1.2.48). Catalysed by threonine aldolase: HNE05_18440.
* Ammonia <=> Carbamoyl phosphate. ATP + Ammonia + HCO3- <=> ADP + Carbamoyl phosphate + H2O (R00150, EC 2.7.2.2). Catalysed by carbamate kinase: arcC (HNE05_14605).
* Oxaloacetate <=> Pyruvate. Oxaloacetate <=> Pyruvate + CO2 (R00217, EC 4.1.1.112). Catalysed by oxaloacetate decarboxylase: HNE05_01855.
* Acetate <=> Acetyl adenylate. ATP + Acetate <=> Diphosphate + Acetyl adenylate (R00316, EC 6.2.1.1). Catalysed by acetyl-CoA synthetase: acs.
* Acetyl adenylate <=> Acetyl-CoA. Acetyl adenylate + CoA <=> AMP + Acetyl-CoA (R00236, EC 6.2.1.1). Catalysed by acetyl-CoA synthetase: acs.
* Acetyl phosphate <=> Acetate. Acetyl phosphate + H2O <=> Acetate + Orthophosphate (R00317, EC 3.6.1.7). Catalysed by acylphosphatase: HNE05_12020.
* Pyruvate <=> Acetyl-CoA. Pyruvate + CoA + NAD+ <=> Acetyl-CoA + CO2 + NADH + H+ (R00209, EC 1.2.1.104). Catalysed by pyruvate dehydrogenase E1 component: aceE (HNE05_15430); dihydrolipoyl dehydrogenase: lpdA; pyruvate dehydrogenase E2 component (dihydrolipoyllysine-residue acetyltransferase): aceF (HNE05_15435).
* Pyruvate <=> (R)-Lactate. (R)-Lactate + NAD+ <=> Pyruvate + NADH + H+ (R00704, EC 1.1.1.28). Catalysed by D-lactate dehydrogenase: HNE05_03945.
